One subsystem of 2015_03_23_model (marichards/methanococcus), a genome-scale metabolic model of an organism or community that the file does not name: 9 reactions and 4 genes.
The model file names no subsystems; reactions are grouped by the subsystem or pathway that their identifiers have in BiGG, VMH, KEGG or MetaCyc, so a group may be only a fragment of its pathway.

1. Hexaprenyl-pyrophosphate-synthase, EC 2.5.1.83
   3 PPi + all-trans-Hexaprenyl_diphosphate → 3 Isopentenyldiphosphate + Farnesyldiphosphate  (cytosol)

2. trans,trans-Farnesyl-diphosphate:isopentenyl-diphosphate, EC 2.5.1.29
   Isopentenyldiphosphate + Farnesyldiphosphate → PPi + Geranylgeranyl_diphosphate  (cytosol)
   Genes: mmp0045

3. Geranyl-diphosphate:isopentenyl-diphosphate geranyltrans-transferase, EC 2.5.1.1, 2.5.1.10, 2.5.1.29
   Isopentenyldiphosphate + Geranyldiphosphate ⇌ PPi + Farnesyldiphosphate  (cytosol)
   Genes: mmp0045 and mmp0045 and mmp0045

4. Isopentenyl-diphosphate delta3-delta2-isomerase, EC 5.3.3.2
   Isopentenyldiphosphate ⇌ DMAPP  (cytosol)
   Genes: mmp0043

5. Dimethylallyl-diphosphate:isopentenyl-diphosphate, EC 2.5.1.1, 2.5.1.10, 2.5.1.29
   Isopentenyldiphosphate + DMAPP ⇌ PPi + Geranyldiphosphate  (cytosol)
   Genes: mmp0045 and mmp0045 and mmp0045

6. (R)-Mevalonate:NADP+ oxidoreductase (CoA acylating), EC 1.1.1.34
   2 H + 2 NADPH + HMG-CoA → CoA + 2 NADP + Mevalonic_acid  (cytosol)
   Genes: mmp0087

7. ATP:(R)-mevalonate 5-phosphotransferase, EC 2.7.1.36
   ATP + Mevalonic_acid ⇌ ADP + 5-phosphomevalonate  (cytosol)
   Genes: mmp1335

8. ATP:(R)-5-phosphomevalonate phosphotransferase, EC 2.7.4.2
   ATP + 5-phosphomevalonate → ADP + 5-diphosphomevalonate  (cytosol)
   Genes: mmp1335

9. ATP:(R)-5-diphosphomevalonate carboxy-lyase (dehydrating), EC 4.1.1.33
   ATP + 5-diphosphomevalonate → CO2 + Phosphate + ADP + Isopentenyldiphosphate  (cytosol)

Subsystem: Terpenoid backbone biosynthesis